One subsystem of GCF_001421705 (apachecolab/GEM-Generation-Pipeline), a genome-scale metabolic model of an organism or community that the file does not name: 7 reactions and 4 genes.
The model file names no subsystems; reactions are grouped by the subsystem or pathway that their identifiers have in BiGG, VMH, KEGG or MetaCyc, so a group may be only a fragment of its pathway.

- 4-Hydroxyphenylacetate + H+ + NADH + O2 => 3-4-Dihydroxyphenylacetate + H2O + NAD+ in the cytosol. 4 hydroxyphenylacetate 3 monooxygenase nadh (EC 1.14.14.9), encoded by WP_055839885.1.
- 3-4-Dihydroxyphenylacetate + O2 => 2-Hydroxy-5-carboxymethylmuconate-Semialdehyde + H+ in the cytosol. 3 4 dihydroxyphenylacetate 2 3 dioxygenase (EC 1.13.11.15), no gene assigned.
- 2-Hydroxy-5-carboxymethylmuconate-Semialdehyde + H2O + NAD+ => 5-Carboxymethyl-2-hydroxymuconate + 2 H+ + NADH in the cytosol. 4 carboxy 2 hydroxymuconate 6 semialdehyde dehydrogenase (EC 1.1.1.312, 1.2.1.60), no gene assigned.
- 5-Carboxymethyl-2-hydroxymuconate => 5-Carboxy-2-oxohept-3-enedioate in the cytosol. 5 carboxymethyl 2 hydroxymuconate delta isomerase (EC 5.3.3.10), encoded by WP_055834821.1.
- 5-Carboxy-2-oxohept-3-enedioate + H+ => 2-Hydroxyhepta-2-4-dienedioate + CO2 in the cytosol. 5 carboxy 2 oxohept 3 enedioate decarboxylation, encoded by WP_055837318.1.
- 2-Hydroxyhepta-2-4-dienedioate + H2O => 4-Hydroxy-2-ketopimelate in the cytosol. 2hh24dd hydratase, no gene assigned.
- 4-Hydroxy-2-ketopimelate => Pyruvate + Succinic semialdehyde in the cytosol. 4h2kpi Lyase (EC 4.1.2.52), encoded by WP_055839488.1.

Subsystem: 4 hydroxyphenylacetate catabolism